Gut microbiome atlas model msp_1035: Glycine, serine and threonine metabolism
Organism: Mobilibacterium timonense (metagenomic species pangenome msp_1035)
22 reactions.
The model file names no subsystems; reactions are grouped by the subsystem or pathway that their identifiers have in BiGG, VMH, KEGG or MetaCyc, so a group may be only a fragment of its pathway.

1. ATP:L-aspartate 4-phosphotransferase (rxn00337), EC 2.7.2.4
   ATP + L-Aspartate + H+ ⇌ ADP + 4-Phospho-L-aspartate  (cytosol)

2. L-Aspartate-4-semialdehyde:NADP+ oxidoreductase (phosphorylating) (rxn01643), EC 1.2.1.11
   NADP + Phosphate + L-Aspartate4-semialdehyde ⇌ NADPH + 4-Phospho-L-aspartate  (cytosol)

3. L-O-Phosphoserine phosphohydrolase (rxn00420), EC 3.1.3.3
   H2O + phosphoserine → Phosphate + L-Serine + H+  (cytosol)

4. L-serine ammonia-lyase (rxn00165), EC 4.2.1.13, 4.3.1.15, 4.3.1.17, 4.3.1.19
   L-Serine → NH3 + Pyruvate  (cytosol)

5. 5,10-Methylenetetrahydrofolate:glycine hydroxymethyltransferase (rxn00692), EC 2.1.2.1
   H2O + Glycine + 5-10-Methylenetetrahydrofolate ⇌ L-Serine + Tetrahydrofolate  (cytosol)

6. S-aminomethyldihydrolipoylprotein:(6S)-tetrahydrofolate (rxn06600), EC 2.1.2.10
   Tetrahydrofolate + S-Aminomethyldihydrolipoylprotein ⇌ NH3 + 5-10-Methylenetetrahydrofolate + Dihydrolipolprotein  (cytosol)

7. dihydrolipoylprotein:NAD+ oxidoreductase (rxn06493), EC 1.8.1.4
   NAD + Dihydrolipolprotein ⇌ NADH + H+ + Lipoylprotein  (cytosol)

8. glycine:lipoylprotein oxidoreductase (decarboxylating and (rxn06377), EC 1.4.4.2
   Glycine + H+ + Lipoylprotein → CO2 + S-Aminomethyldihydrolipoylprotein  (cytosol)

9. Sarcosine:oxygen oxidoreductase (demethylating) (rxn00433), EC 1.5.3.1
   H2O + O2 + Sarcosine → H2O2 + Glycine + Formaldehyde  (cytosol)

10. L-Threonine acetaldehyde-lyase (rxn00541), EC 4.1.2.5
   Glycine + Acetaldehyde → L-Threonine  (cytosol)

11. L-threonine ammonia-lyase (rxn00737), EC 4.3.1.19
   L-Threonine → NH3 + 2-Oxobutyrate  (cytosol)

12. L-Cystathionine Lysteine-lyase (deaminating) (rxn00742), EC 4.4.1.1
   H2O + Cystathionine ⇌ NH3 + L-Cysteine + 2-Oxobutyrate  (cytosol)

13. D-Glycerate:NADP+ 2-oxidoreductase (rxn01011), EC 1.1.1.26, 1.1.1.29, 1.1.1.81
   NADH + H+ + Hydroxypyruvate → NAD + Glycerate  (cytosol)

14. D-Glycerate:NADP+ 2-oxidoreductase (rxn01013), EC 1.1.1.79, 1.1.1.81
   NADPH + H+ + Hydroxypyruvate → NADP + Glycerate  (cytosol)

15. ATP:L-homoserine O-phosphotransferase (rxn01300), EC 2.7.1.39
   ATP + L-Homoserine → ADP + O-Phospho-L-homoserine  (cytosol)

16. O-Phospho-L-homoserine phospho-lyase (adding water) (rxn01069), EC 4.2.3.1, 4.2.99.2
   H2O + O-Phospho-L-homoserine → Phosphate + H+ + L-Threonine  (cytosol)

17. 3-Phosphoserine:2-oxoglutarate aminotransferase (rxn02914), EC 2.6.1.52
   2-Oxoglutarate + phosphoserine ⇌ L-Glutamate + 3-Phosphonooxypyruvate  (cytosol)

18. 3-Phospho-D-glycerate:NAD+ 2-oxidoreductase (rxn01101), EC 1.1.1.95
   NADH + H+ + 3-Phosphonooxypyruvate → NAD + 3-Phosphoglycerate  (cytosol)

19. L-Allothreonine acetaldehyde-lyase (rxn04142), EC 4.1.2.5
   L-Allothreonine → Glycine + Acetaldehyde  (cytosol)

20. L-2,4-diaminobutanoate carboxy-lyase (rxn07465), EC 4.1.1.86
   H+ + L-2,4-Diaminobutyrate → CO2 + 1,3-Propanediamine  (cytosol)

21. choline dehydrogenase (rxn10770), EC 1.1.1.1
   NADH + H+ + Betaine aldehyde → NAD + Choline  (cytosol)

22. rxn12191, EC 1.1.1.1
   NADPH + H+ + Betaine aldehyde → NADP + Choline  (cytosol)